GEM_ADVE_OB3b_sMMO (junwony/OB3b_GEM): Naphthalene degradation
Organism: an organism or community that the file does not name
3 reactions and 1 gene.
The model file names no subsystems; reactions are grouped by the subsystem or pathway that their identifiers have in BiGG, VMH, KEGG or MetaCyc, so a group may be only a fragment of its pathway.

- NADH + O2 + 2 H+ + 3-Methylsalicylate => H2O + NAD + CO2 + 3-Methylcatechol in the cytosol. salicylate,NADH:oxygen oxidoreductase (1-hydroxylating,decarboxylating) (EC 1.14.13.1), encoded by ADVE02_v2_13180. KEGG R06915; MetaNetX MNXR110640.
- NADH + O2 + 2 H+ + m-Cresotic acid => H2O + NAD + CO2 + 4-Methylcatechol in the cytosol. salicylate,NADH:oxygen oxidoreductase (1-hydroxylating,decarboxylating) (EC 1.14.13.1), encoded by ADVE02_v2_13180. KEGG R06939; MetaNetX MNXR110664.
- NADH + O2 + 2 H+ + 4-Hydroxymethylsalicylate => H2O + NAD + CO2 + 4-Hydroxymethylcatechol in the cytosol. salicylate,NADH:oxygen oxidoreductase (1-hydroxylating,decarboxylating) (EC 1.14.13.1), encoded by ADVE02_v2_13180. KEGG R06936; MetaNetX MNXR110661.